Peptidoglycan biosynthesis in Thermotoga maritima (strain ATCC 43589 / MSB8 / DSM 3109 / JCM 10099)
Subsystem of Path2Models BMID000000140535, a genome-scale metabolic model of Thermotoga maritima (strain ATCC 43589 / MSB8 / DSM 3109 / JCM 10099). It holds 14 reactions and 19 genes.
The model assigns no subsystems; reactions are grouped by the KEGG pathway of their KEGG reaction, so a group may be only a fragment of its pathway. Arrows are two-way because the pipeline did not curate directions.

reaction | equation | compartment | EC | gene rule | PMID
UDP-N-acetylmuramoyl-L-alanyl-D-glutamyl-meso-2,6-diaminoheptanedioate:D-alanyl-D-alanine ligase(ADP-forming) | H(+) + UDP-N-acetylmuramoyl-L-alanyl-D-glutamyl-6-carboxy-L-lysyl-D-alanyl-D-alanine + ADP + phosphate <=> UDP-N-acetylmuramoyl-L-alanyl-D-gamma-glutamyl-meso-2,6-diaminoheptanedioate(4-) + ATP + D-alanyl-D-alanine | intracellular | 6.3.2.10, 6.3.2.15 | TM0236 or MetaCyc_GC6P_249_MONOMER | -
UDP-N-acetylmuramoyl-L-alanyl-D-glutamyl-L-lysine:alanyl-D-alanine ligase (ADP-forming) | H(+) + ADP + UDP-N-acetyl-alpha-D-muramoyl-L-alanyl-gamma-D-glutamyl-L-lysyl-D-alanyl-D-alanine + phosphate <=> ATP + D-alanyl-D-alanine + UDP-N-acetylmuramoyl-L-alanyl-D-gamma-glutamyl-L-lysine(3-) | intracellular | 6.3.2.10 | TM0236 | -
D-alanine:D-alanine ligase (ADP-forming) | H(+) + D-alanyl-D-alanine + ADP + phosphate <=> 2 D-alanine zwitterion + ATP | intracellular | 6.3.2.4 | TM0259 or MetaCyc_GC6P_272_MONOMER | -
UDP-N-acetylmuramoyl-L-alanyl-D-glutamate:(L)-meso-2,6-diaminoheptanedioate gamma-ligase (ADP-forming) | H(+) + UDP-N-acetylmuramoyl-L-alanyl-D-gamma-glutamyl-meso-2,6-diaminoheptanedioate(4-) + ADP + phosphate <=> ATP + meso-2,6-diaminopimelic acid dizwitterion + UDP-N-acetylmuramoyl-L-alanyl-D-glutamate(4-) | intracellular | 6.3.2.13 | TM0237 or MetaCyc_GC6P_250_MONOMER | -
UDP-N-acetylmuramoyl-L-alanine:D-glutamate ligase(ADP-forming) | H(+) + ADP + phosphate + UDP-N-acetylmuramoyl-L-alanyl-D-glutamate(4-) <=> UDP-N-acetylmuramoyl-L-alaninate(3-) + ATP + D-glutamate | intracellular | 6.3.2.9 | TM0234 or MetaCyc_GC6P_247_MONOMER | -
UDP-N-acetylmuramate:L-alanine ligase (ADP-forming) | H(+) + UDP-N-acetylmuramoyl-L-alaninate(3-) + ADP + phosphate <=> ATP + L-alanine zwitterion + UDP-N-acetyl-alpha-D-muramate | intracellular | 6.3.2.8 | TM0231 or MetaCyc_GC6P_244_MONOMER | -
UDP-N-acetylmuramate:NADP+ oxidoreductase | H(+) + NADH(2-) + UDP-N-acetyl-3-O-(1-carboxylatovinyl)-alpha-D-glucosamine <=> UDP-N-acetyl-alpha-D-muramate + NAD(+) | intracellular | 1.1.1.158 | TM1714 | -
UDP-N-acetylmuramate:NADP+ oxidoreductase | H(+) + UDP-N-acetyl-3-O-(1-carboxylatovinyl)-alpha-D-glucosamine + NADPH <=> NADP(+) + UDP-N-acetyl-alpha-D-muramate | intracellular | 1.1.1.158 | TM1714 or MetaCyc_GC6P_1762_MONOMER | -
undecaprenyl-diphosphate phosphohydrolase | H2O + Undecaprenyl diphosphate <=> H(+) + ditrans,octacis-undecaprenyl phosphate + phosphate | intracellular | 3.6.1.27 | TM0893 | -
UDPMurAc(oyl-L-Ala-D-gamma-Glu-L-Lys-D-Ala-D-Ala):undecaprenyl-phosphate phospho-N-acetylmuramoyl-pentapeptide-transferase | undecaprenyldiphosphonato-N-acetylmuramoyl-L-alanyl-D-gamma-glutamyl-L-lysyl-D-alanyl-D-alanine + UMP(2-) <=> UDP-N-acetyl-alpha-D-muramoyl-L-alanyl-gamma-D-glutamyl-L-lysyl-D-alanyl-D-alanine + ditrans,octacis-undecaprenyl phosphate | intracellular | 2.7.8.13 | TM0235 | -
UDP-N-acetylmuramoyl-L-alanyl-gamma-D-glutamyl-meso-2,6-diaminopimeloyl-D-alanyl-D-alanine:undecaprenyl-phosphate phospho-N-acetylmuramoyl-pentapeptide-transferase | UDP-N-acetylmuramoyl-L-alanyl-D-glutamyl-6-carboxy-L-lysyl-D-alanyl-D-alanine + ditrans,octacis-undecaprenyl phosphate <=> N-acetylmuramoyl-L-alanyl-D-glutamyl-meso-2,6-diaminopimelyl-D-alanyl-D-alanine-diphosphoundecaprenol + UMP(2-) | intracellular | 2.7.8.13 | TM0235 or MetaCyc_GC6P_248_MONOMER | -
UDP-N-acetyl-D-glucosamine:undecaprenyl-diphospho-N-acetylmuramoyl-L-alanyl-gamma-D-glutamyl-meso-2,6-diaminopimeloyl-D-alanyl-D-alanine 4-beta-N-acetylglucosaminlytransferase | H(+) + N-acetylmuramoyl-L-alanyl-D-glutamyl-meso-2,6-diaminopimelyl-D-alanyl-D-alanine-diphosphoundecaprenyl-N-acetylglucosamine + UDP <=> N-acetylmuramoyl-L-alanyl-D-glutamyl-meso-2,6-diaminopimelyl-D-alanyl-D-alanine-diphosphoundecaprenol + UDP-N-acetyl-alpha-D-glucosamine(2-) | intracellular | 2.4.1.227 | TM0232 or MetaCyc_GC6P_245_MONOMER | -
Phosphoenolpyruvate:UDP-N-acetyl-D-glucosamine 1-carboxyvinyl-transferase | UDP-N-acetyl-alpha-D-glucosamine(2-) + phosphoenolpyruvate <=> UDP-N-acetyl-3-O-(1-carboxylatovinyl)-alpha-D-glucosamine + phosphate | intracellular | 2.5.1.7 | TM0108 or MetaCyc_GC6P_108_MONOMER | -
UDP-N-acetyl-D-glucosamine:N-acetyl-alpha-D-muramyl(oyl-L-Ala-gamma-D-Glu-L-Lys-D-Ala-D-Ala)-diphosphoundecaprenol 4-beta-N-acetylglucosaminlytransferase | H(+) + undecaprenyldiphosphonato-N-acetyl-(N-acetylglucosaminyl)muramoyl-L-alanyl-gamma-D-glutamyl-L-lysyl-D-alanyl-D-alanine + UDP <=> undecaprenyldiphosphonato-N-acetylmuramoyl-L-alanyl-D-gamma-glutamyl-L-lysyl-D-alanyl-D-alanine + UDP-N-acetyl-alpha-D-glucosamine(2-) | intracellular | 2.4.1.227 | TM0232 or MetaCyc_GC6P_245_MONOMER | -

Genes: TM0236, MetaCyc_GC6P_249_MONOMER, TM0237, MetaCyc_GC6P_250_MONOMER, TM0231, MetaCyc_GC6P_244_MONOMER, TM0234, MetaCyc_GC6P_247_MONOMER, TM0108, MetaCyc_GC6P_108_MONOMER, TM1714, MetaCyc_GC6P_1762_MONOMER, TM0893, TM0232, MetaCyc_GC6P_245_MONOMER, TM0235, TM0259, MetaCyc_GC6P_272_MONOMER, MetaCyc_GC6P_248_MONOMER